AGORA2 Prevotella bryantii C21a: Alanine and aspartate metabolism
Organism: Prevotella bryantii C21a
9 reactions and 12 genes.
Reactions are grouped by the subsystem they have in other AGORA2 strains.

reaction | equation | compartment | EC | gene rule | PMID
ALAR: Alanine Racemase | L-alanine <-> D-alanine | cytoplasm | 5.1.1.1 | g.208709.CDS.1856 | -
ALAALA: D-alanine--D-alanine ligase (EC 6.3.2.4) | 2 D-alanine + ATP -> ADP + D-Alanyl-D-alanine + H+ + phosphate | cytoplasm | 6.3.2.4 | - | -
ARGSL: Argininosuccinate Lyase | N(omega)-(L-Arginino)succinate <-> L-arginine + Fumarate | cytoplasm | 4.3.2.1 | g.208709.CDS.1174 | -
ARGSS: Argininosuccinate Synthase | L-aspartate + ATP + L-citrulline -> AMP + N(omega)-(L-Arginino)succinate + H+ + Diphosphate | cytoplasm | 6.3.4.5 | g.208709.CDS.1062 | -
ASNS1: Asparagine Synthase (Glutamine-Hydrolysing) | L-aspartate + ATP + L-glutamine + H2O -> AMP + L-asparagine + L-glutamate + H+ + Diphosphate | cytoplasm | 6.3.5.4 | g.208709.CDS.1408 | -
r0127: L-Asparagine Amidohydrolase / Cyanoamino Acid Metabolism / Nitrogen Metabolism Ec:3.5.1.1 Ec:3.5.1.38 | L-asparagine + H2O -> L-aspartate + Ammonium | cytoplasm | 3.5.1.38 | g.208709.CDS.48 or g.208709.CDS.1647 | -
ASNS2: asparagine synthetase | L-aspartate + ATP + Ammonium -> AMP + L-asparagine + H+ + Diphosphate | cytoplasm | 6.3.1.1 | g.208709.CDS.487 | -
ASPT: L-aspartase | L-aspartate -> Fumarate + Ammonium | cytoplasm | 4.3.1.1 | g.208709.CDS.732 | -
ASPTA: Aspartate Transaminase | 2-Oxoglutarate + L-aspartate <-> L-glutamate + Oxaloacetate | cytoplasm | 2.6.1.1 | g.208709.CDS.469 or g.208709.CDS.93 or g.208709.CDS.1309 or g.208709.CDS.2128 | -

Genes: g.208709.CDS.1856, g.208709.CDS.1174, g.208709.CDS.1062, g.208709.CDS.1408, g.208709.CDS.487, g.208709.CDS.732, g.208709.CDS.469, g.208709.CDS.93, g.208709.CDS.1309, g.208709.CDS.2128, g.208709.CDS.48, g.208709.CDS.1647